One subsystem of Path2Models BMID000000140651, a genome-scale metabolic model of Mycoplasma crocodyli (strain ATCC 51981 / MP145): 1 reaction and 1 gene.
The model assigns no subsystems; reactions are grouped by the KEGG pathway of their KEGG reaction, so a group may be only a fragment of its pathway. Arrows are two-way because the pipeline did not curate directions.

1. Aldehyde:NAD+ oxidoreductase, EC 1.2.1.3
   H2O + perillyl aldehyde + NAD(+) <-> 2 H(+) + NADH(2-) + perillate  (intracellular)
   Genes: MCRO_0539

Subsystem: Limonene and pinene degradation